One subsystem of Recon205_20150128 (opencobra/cobratoolbox), a genome-scale metabolic model of Homo sapiens: 32 reactions and 40 genes.

- Water + Acetyl-CoA -> proton + Coenzyme A + acetate in the cytosol. acetyl-CoA hydrolase (EC 3.1.2.1), encoded by ACOT12. PMID 16951743, 16951744, 6109001. NCD. measured in rat brain; 78.7 % identical enzyme cloned from human liver cDNA
- O2 + proton + Nicotinamide adenine dinucleotide phosphate - reduced + Acetone -> Water + Nicotinamide adenine dinucleotide phosphate + hydroxyacetone in the cytosol. acetone monooxygenase, encoded by CYP2E1. PMID 1537826, 16037240, 8853285. stoichiometry described in Thornalley PJ. Gen Pharmacol. 1996 Jun;27(4):565-73. PMID: 8853285 NCD
- O2 + proton + Nicotinamide adenine dinucleotide phosphate - reduced + hydroxyacetone -> 2 Water + Nicotinamide adenine dinucleotide phosphate + methylglyoxal in the cytosol. acetol monooxygenase, encoded by CYP2E1. PMID 1537826, 16037240, 8853285. stoichiometry described in Thornalley PJ. Gen Pharmacol. 1996 Jun;27(4):565-73. PMID: 8853285 NCD
- proton + Nicotinamide adenine dinucleotide phosphate - reduced + methylglyoxal -> Nicotinamide adenine dinucleotide phosphate + hydroxyacetone in the cytosol. aldose reductase (methylglyoxal) (EC 1.1.1.21), encoded by (AKR1A1) or (AKR7A2) or (AKR1A1) or (AKR1B1). PMID 12071861, 1537826, 9823300.
- proton + Nicotinamide adenine dinucleotide phosphate - reduced + hydroxyacetone -> Nicotinamide adenine dinucleotide phosphate + (S)-propane-1,2-diol in the cytosol. aldose reductase (acetol) (EC 1.1.1.21), encoded by (AKR1A1) or (AKR7A2) or (AKR1A1) or (AKR1B1). PMID 12071861, 1537826, 9823300.
- Nicotinamide adenine dinucleotide + (S)-propane-1,2-diol -> proton + Nicotinamide adenine dinucleotide - reduced + (S)-lactaldehyde in the cytosol. alcohol dehydrogenase (L-1,2-propanediol) (EC 1.1.1.1), encoded by (ADH6) or (ADH1B) or (ADH1B and ADH1A) or (ADH5) or (ADH1C) or (PTGR3) or (ADHFE1) or (ADH4) or (ADH1A) or (ADH1C and ADH1A) or (PTGR3) or (ADH1B and ADH1C) or (ADH7). PMID 15987839, 2296157.
- Nicotinamide adenine dinucleotide + (S)-lactaldehyde -> proton + Nicotinamide adenine dinucleotide - reduced + methylglyoxal in the cytosol. alcohol dehydrogenase (L-lactaldehyde) (EC 1.2.1.49), encoded by (ADH1C) or (ADHFE1) or (ADH1C and ADH1A) or (ADH4) or (ADH6) or (PTGR3) or (ADH1B and ADH1A) or (ADH5) or (ADH1A) or (ADH1B) or (PTGR3) or (ADH7) or (ADH1B and ADH1C). PMID 15987839, 2296157.
- proton + Nicotinamide adenine dinucleotide - reduced + methylglyoxal -> Nicotinamide adenine dinucleotide + (R)-lactaldehyde in the cytosol. D-Lactaldehyde:NAD+ 1-oxidoreductase (EC 1.1.1.21), encoded by AKR7A2. PMID 12071861, 9823300.
- Nicotinamide adenine dinucleotide + (R)-lactaldehyde -> proton + Nicotinamide adenine dinucleotide - reduced + methylglyoxal in the cytosol. alcohol dehydrogenase (D-lactaldehyde) (EC 1.1.1.78), encoded by (ADH1C) or (ADHFE1) or (ADH1C and ADH1A) or (ADH4) or (ADH6) or (PTGR3) or (ADH1B and ADH1A) or (ADH5) or (ADH1A) or (ADH1B) or (PTGR3) or (ADH7) or (ADH1B and ADH1C). PMID 15987839, 2296157.
- methylglyoxal + Reduced glutathione -> (R)-S-lactoylglutathionate(1-) in the cytosol. lactoylglutathione lyase (EC 4.4.1.5), encoded by GLO1. PMID 7684374, 8449929.
- Water + (R)-S-lactoylglutathionate(1-) -> proton + Reduced glutathione + (R)-lactate in the cytosol. hydroxyacylglutathione hydrolase (EC 3.1.2.6), encoded by (HAGH) or (HAGHL) or (HAGHL). PMID 15117945, 8550579.
- Nicotinamide adenine dinucleotide + (R)-lactaldehyde + Reduced glutathione <-> proton + Nicotinamide adenine dinucleotide - reduced + (R)-S-lactoylglutathionate(1-) in the cytosol. D-Lactaldehyde:NAD+ oxidoreductase (glutathione-formylating) (EC 1.1.1.1), encoded by ADH5. EC 1.2.1.1 NCD
- Nicotinamide adenine dinucleotide + (R)-lactate <-> proton + pyruvate + Nicotinamide adenine dinucleotide - reduced in the cytosol. D-lactate dehydrogenase (EC 1.1.1.28), encoded by (LDHD) or (LDHD). PMID 11955284, 12127981. See also LDL_L. D-lactate metabolism measured in rat mitochondria; probably depend on D-LDH activity in matrix plus transport activity across mitochondrial membrane; putative human D-LDH cloned ; D-lactate formed in nanomolar concentrations via the methylglyoxal pathway; D- -hydroxy acid dehydrogenase (EC 1.1.99.6)
- Water + Nicotinamide adenine dinucleotide phosphate + methylglyoxal <-> 2 proton + pyruvate + Nicotinamide adenine dinucleotide phosphate - reduced in the cytosol. 2-Oxopropanal:NADP+ oxidoreductase Pyruvate metabolism EC:1.2.1.49, no gene assigned. PMID 20958, 4383524, 4391087, 6014, 7107625, 7107626, 7144586, 7763257, 7993370. IT added 2 protons (are there really 2 protons produced?)
- Water + Nicotinamide adenine dinucleotide + (R)-lactaldehyde -> 2 proton + Nicotinamide adenine dinucleotide - reduced + (R)-lactate in the cytosol. lactaldehyde dehydrogenase (EC 1.2.1.21), encoded by (ALDH3A1) or (ALDH9A1) or (ALDH1A2) or (ALDH3A2) or (ALDH3B2) or (ALDH1A2) or (ALDH3B1) or (ALDH1A1) or (ALDH1A2) or (ALDH7A1) or (ALDH1A3). PMID 15987839, 2296157, 6487654. JLR- added irreversible form of LCAD
- proton + Nicotinamide adenine dinucleotide - reduced + (R)-lactaldehyde -> Nicotinamide adenine dinucleotide + (R)-propane-1,2-diol in the cytosol. Propane-1,2-diol:NAD+ 1-oxidoreductase (EC 1.1.1.21), encoded by AKR7A2. PMID 12071861, 9823300.
- Nicotinamide adenine dinucleotide + (R)-propane-1,2-diol -> proton + Nicotinamide adenine dinucleotide - reduced + (R)-lactaldehyde in the cytosol. alcohol dehydrogenase (D-1,2-propanediol) (EC 1.1.1.1), encoded by (ADH4) or (PTGR3) or (ADH1B) or (ADH5) or (ADH7) or (ADH1B and ADH1A) or (ADH1A) or (ADH6) or (ADHFE1) or (ADH1B and ADH1C) or (ADH1C and ADH1A) or (PTGR3) or (ADH1C). PMID 15987839, 2296157.
- proton + Nicotinamide adenine dinucleotide phosphate - reduced + (R)-lactaldehyde -> Nicotinamide adenine dinucleotide phosphate + (R)-propane-1,2-diol in the cytosol. Propane-1,2-diol:NADP+ 1-oxidoreductase (EC 1.1.1.21), encoded by (AKR7A2) or (AKR1B1) or (AKR1A1) or (AKR1A1). PMID 12071861, 1537826, 9823300.
- Water + Nicotinamide adenine dinucleotide + (S)-lactaldehyde -> 2 proton + Nicotinamide adenine dinucleotide - reduced + (S)-lactate in the cytosol. lactaldehyde dehydrogenase (EC 1.2.1.21), encoded by (ALDH3A1) or (ALDH9A1) or (ALDH1A2) or (ALDH3A2) or (ALDH3B2) or (ALDH1A2) or (ALDH3B1) or (ALDH1A1) or (ALDH1A2) or (ALDH7A1) or (ALDH1A3). PMID 15987839, 2296157, 6487654. JLR- added irreversible form of LCAD
- 2 Ferricytochrome c [mitochondrion] + (S)-lactate [cytosol] -> 2 proton [cytosol] + pyruvate [cytosol] + 2 Ferrocytochrome C [mitochondrion]. L-Lactate dehydrogenase, cytosolic/mitochondrial, encoded by CYB5D1. PMID 18831974. NCD/TDV. This reaction exists in yeast, but no evidence could be found this exists in humans. However, there may be intramitochondrial lactate dehydrogenase and lactate transport into mitochondria
- Water + (R)-S-lactoylglutathionate(1-) -> proton + (R)-lactate + Reduced glutathione in the mitochondrion. hydroxyacylglutathione hydrolase, mitochondrial (EC 3.1.2.6), encoded by HAGH. PMID 15117945, 8550579.
- Water + Nicotinamide adenine dinucleotide + (R)-lactaldehyde -> 2 proton + Nicotinamide adenine dinucleotide - reduced + (R)-lactate in the mitochondrion. lactaldehyde dehydrogenase, mitochondrial (EC 1.2.1.3), encoded by (ALDH6A1) or (ALDH5A1) or (ALDH4A1) or (ALDH18A1) or (ALDH2) or (ALDH5A1) or (ALDH1B1) or (ALDH4A1). PMID 15987839, 2296157, 6487654. JLR- added irreversible form of LCAD added rxn for D-lac - NCD
- Water + Nicotinamide adenine dinucleotide + (S)-lactaldehyde -> 2 proton + Nicotinamide adenine dinucleotide - reduced + (S)-lactate in the mitochondrion. lactaldehyde dehydrogenase, mitochondrial (EC 1.2.1.3), encoded by (ALDH6A1) or (ALDH5A1) or (ALDH4A1) or (ALDH18A1) or (ALDH2) or (ALDH5A1) or (ALDH1B1) or (ALDH4A1). PMID 15987839, 2296157, 6487654.
- Nicotinamide adenine dinucleotide + (S)-lactate <-> proton + Nicotinamide adenine dinucleotide - reduced + pyruvate in the mitochondrion. L-lactate dehydrogenase (EC 1.1.1.27), encoded by (LDHA) or (LDHB) or (LDHD). PMID 15987839, 9927705. This follows the convention of L-LACtm Also see LDL_D.
- pyruvate + ATP + Bicarbonate -> proton + ADP + hydrogenphosphate + Oxaloacetate in the mitochondrion. pyruvate carboxylase (EC 6.4.1.1), encoded by (PC) or (PC). PMID 6548474. TV Metabolism at a glance
- Nicotinamide adenine dinucleotide + (S)-malate(2-) -> carbon dioxide + Nicotinamide adenine dinucleotide - reduced + pyruvate in the mitochondrion. malic enzyme (NAD), mitochondrial (EC 1.1.1.40), encoded by ME2.
- Nicotinamide adenine dinucleotide phosphate + (S)-malate(2-) -> pyruvate + Nicotinamide adenine dinucleotide phosphate - reduced + carbon dioxide in the cytosol. malic enzyme (NADP) (EC 1.1.1.40), encoded by ME1. PMID 1993674.
- Nicotinamide adenine dinucleotide phosphate + (S)-malate(2-) -> Nicotinamide adenine dinucleotide phosphate - reduced + carbon dioxide + pyruvate in the mitochondrion. malic enzyme (NADP), mitochondrial (EC 1.1.1.40), encoded by (ME2) or (ME3). PMID 1993674.
- Dihydroxyacetone phosphate -> hydrogenphosphate + methylglyoxal in the cytosol. methylglyoxal synthase (EC 4.2.3.3), no gene assigned. PMID 1537826, 16037240, 8853285. Previously EC 4.2.99.11 this rxn represents the enzymatic conversion or non-enzymatic fragmentation of dhap to mthgxl - NCD
- Glyceraldehyde 3-phosphate -> hydrogenphosphate + methylglyoxal in the cytosol. methyglyoxylate synthase 2 (from g3p) (EC 4.2.3.3), no gene assigned. PMID 1537826, 16037240, 8853285. this rxn also represents the enzymatic conversion or non-enzymatic fragmentation of g3p to mthgxl - NCD
- Water + Acetyl-CoA -> proton + Coenzyme A + acetate in the mitochondrion. Acetyl-CoA hydrolase Pyruvate metabolism EC:3.1.2.1, encoded by ACOT12. PMID 11322891, 12545200, 16951743, 34392, 6151837, 7696329.
- dUMP [mitochondrion] -> dUMP [cytosol]. Transport reaction, no gene assigned. PMID 12657464, 14519855, 16194150.

Genes: ACOT12, CYP2E1, ADH4, PTGR3, ADH1B, ADH5, ADH7, ADH1A, ADH6, ADHFE1, ADH1C, AKR1A1, AKR7A2, AKR1B1, HAGH, HAGHL, ALDH3A1, ALDH9A1, ALDH1A2, ALDH3A2, ALDH3B2, ALDH3B1, ALDH1A1, ALDH7A1, ALDH1A3, ALDH6A1, ALDH5A1, ALDH4A1, ALDH18A1, ALDH2, ALDH1B1, LDHD, LDHA, LDHB, GLO1, CYB5D1, ME2, ME1, ME3, PC

Subsystem: Pyruvate metabolism